One subsystem of MEint2729Balanced (celawson87/reverseEcology), a genome-scale metabolic model of an organism or community that the file does not name: 9 reactions and 10 genes.

reaction | equation | compartment | EC | gene rule | PMID
(S)-3-Hydroxyisobutyryl-CoA hydro-lyase | H2O + Methacrylyl-CoA ⇌ (S)-3-Hydroxyisobutyryl-CoA | cytoplasm | 4.2.1.17 | kb|g.236111.CDS.1597 or kb|g.236111.CDS.534 or kb|g.236111.CDS.249 or kb|g.236111.CDS.942 or kb|g.236111.CDS.345 or kb|g.236111.CDS.182 or kb|g.236111.CDS.875 or kb|g.236111.CDS.311 or kb|g.236111.CDS.1667 or kb|g.236111.CDS.971 | -
(S)-3-Hydroxytetradecanoyl-CoA hydro-lyase | (S)-3-Hydroxytetradecanoyl-CoA ⇌ H2O + (2E)-Tetradecenoyl-CoA | cytoplasm | 4.2.1.17, 4.2.1.74 | kb|g.236111.CDS.1597 or kb|g.236111.CDS.534 or kb|g.236111.CDS.249 or kb|g.236111.CDS.942 or kb|g.236111.CDS.345 or kb|g.236111.CDS.182 or kb|g.236111.CDS.875 or kb|g.236111.CDS.311 or kb|g.236111.CDS.1667 or kb|g.236111.CDS.971 | -
(S)-Hydroxydecanoyl-CoA hydro-lyase | (S)-Hydroxydecanoyl-CoA ⇌ H2O + (2E)-Decenoyl-CoA | cytoplasm | 4.2.1.17, 4.2.1.74 | kb|g.236111.CDS.1597 or kb|g.236111.CDS.534 or kb|g.236111.CDS.249 or kb|g.236111.CDS.942 or kb|g.236111.CDS.345 or kb|g.236111.CDS.182 or kb|g.236111.CDS.875 or kb|g.236111.CDS.311 or kb|g.236111.CDS.1667 or kb|g.236111.CDS.971 | -
(S)-3-Hydroxydodecanoyl-CoA hydro-lyase | (S)-3-Hydroxydodecanoyl-CoA ⇌ H2O + (2E)-Dodecenoyl-CoA | cytoplasm | 4.2.1.17, 4.2.1.74 | kb|g.236111.CDS.1597 or kb|g.236111.CDS.534 or kb|g.236111.CDS.249 or kb|g.236111.CDS.942 or kb|g.236111.CDS.345 or kb|g.236111.CDS.182 or kb|g.236111.CDS.875 or kb|g.236111.CDS.311 or kb|g.236111.CDS.1667 or kb|g.236111.CDS.971 | -
(S)-3-Hydroxybutanoyl-CoA hydro-lyase | (S)-3-Hydroxybutyryl-CoA ⇌ Crotonyl-CoA + H2O | cytoplasm | 4.2.1.17 | kb|g.236111.CDS.1597 or kb|g.236111.CDS.534 or kb|g.236111.CDS.249 or kb|g.236111.CDS.942 or kb|g.236111.CDS.345 or kb|g.236111.CDS.182 or kb|g.236111.CDS.875 or kb|g.236111.CDS.311 or kb|g.236111.CDS.1667 or kb|g.236111.CDS.971 | -
(S)-Hydroxyhexanoyl-CoA hydro-lyase | (S)-Hydroxyhexanoyl-CoA ⇌ H2O + (2E)-Hexenoyl-CoA | cytoplasm | 4.2.1.17, 4.2.1.74 | kb|g.236111.CDS.1597 or kb|g.236111.CDS.534 or kb|g.236111.CDS.249 or kb|g.236111.CDS.942 or kb|g.236111.CDS.345 or kb|g.236111.CDS.182 or kb|g.236111.CDS.875 or kb|g.236111.CDS.311 or kb|g.236111.CDS.1667 or kb|g.236111.CDS.971 | -
(2S,3S)-3-Hydroxy-2-methylbutanoyl-CoA hydro-liase | 2-methyl-3-hydroxy-butyryl-CoA ⇌ H2O + Tiglyl-CoA | cytoplasm | 4.2.1.17 | kb|g.236111.CDS.1597 or kb|g.236111.CDS.534 or kb|g.236111.CDS.249 or kb|g.236111.CDS.942 or kb|g.236111.CDS.345 or kb|g.236111.CDS.182 or kb|g.236111.CDS.875 or kb|g.236111.CDS.311 or kb|g.236111.CDS.1667 or kb|g.236111.CDS.971 | -
(S)-3-Hydroxyhexadecanoyl-CoA hydro-lyase | (S)-3-Hydroxyhexadecanoyl-CoA ⇌ H2O + (2E)-Hexadecenoyl-CoA | cytoplasm | 4.2.1.17, 4.2.1.74 | kb|g.236111.CDS.1597 or kb|g.236111.CDS.534 or kb|g.236111.CDS.249 or kb|g.236111.CDS.942 or kb|g.236111.CDS.345 or kb|g.236111.CDS.182 or kb|g.236111.CDS.875 or kb|g.236111.CDS.311 or kb|g.236111.CDS.1667 or kb|g.236111.CDS.971 | -
(S)-Hydroxyoctanoyl-CoA hydro-lyase | (S)-Hydroxyoctanoyl-CoA ⇌ H2O + (2E)-Octenoyl-CoA | cytoplasm | 4.2.1.17, 4.2.1.74 | kb|g.236111.CDS.1597 or kb|g.236111.CDS.534 or kb|g.236111.CDS.249 or kb|g.236111.CDS.942 or kb|g.236111.CDS.345 or kb|g.236111.CDS.182 or kb|g.236111.CDS.875 or kb|g.236111.CDS.311 or kb|g.236111.CDS.1667 or kb|g.236111.CDS.971 | -

Genes: kb|g.236111.CDS.1597, kb|g.236111.CDS.534, kb|g.236111.CDS.249, kb|g.236111.CDS.942, kb|g.236111.CDS.345, kb|g.236111.CDS.182, kb|g.236111.CDS.875, kb|g.236111.CDS.311, kb|g.236111.CDS.1667, kb|g.236111.CDS.971

Subsystem: Anaerobic benzoate metabolism|Isoleucine degradation|Acetyl-CoA fermentation to Butyrate|Polyhydroxybutyrate metabolism|Fatty acid degradation regulons|Butanol Biosynthesis|Carbonate Biomineralization|n-Phenylalkanoic acid degradation|Valine degradation